Organism: Rattus norvegicus
Category: Metabolic

Description:
A triglyceride (TG, triacylglycerol, TAG, or triacylglyceride) is an ester derived from glycerol and three fatty acids. Triglycerides are the main constituents of body fat in humans and other animals, as well as vegetable fat. They are also present in the blood to enable the bidirectional transference of adipose fat and blood glucose from the liver, and are a major component of human skin oils (Wikipedia). De novo biosynthesis of triglycerides is also known as the phosphatidic acid pathway, and it is mainly associated with the liver and adipose tissue. All membrane-localized enzymes are coloured dark green in the image. First, dihydroxyacetone phosphate (or glycerone phosphate) from glycolysis is used by the cytosolic enzyme glycerol-3-phosphate dehydrogenase [NAD(+)] to synthesize sn-glycerol 3-phosphate. Second, the mitochondrial outer membrane enzyme glycerol-3-phosphate acyltransferase esterifies an acyl-group to the sn-1 position of sn-glycerol 3-phosphate to form 1-acyl-sn-glycerol 3-phosphate (lysophosphatidic acid or LPA). The next three steps are localized to the endoplasmic reticulum membrane. The enzyme 1-acyl-sn-glycerol-3-phosphate acyltransferase converts LPA into phosphatidic acid (1,2-diacyl-sn-glycerol 3-phosphate) by esterifying an acyl-group to the sn-2 position of the glycerol backbone. Next, magnesium-dependent phosphatidate phosphatase catalyzes the conversion of phosphatidic acid into diacylglycerol. Last, the enzyme diacylglycerol O-acyltransferase synthesizes triacylglycerol from diacylglycerol and a fatty acyl-CoA.

Reactions:
1. NADH + Dihydroxyacetone phosphate + Hydrogen Ion => NAD + Glycerol 3-phosphate; enzyme: Glycerol-3-phosphate dehydrogenase [NAD(+)], cytoplasmic (Gpd1l)
2. Tetradecanoyl-CoA + Glycerol 3-phosphate => Coenzyme A + LPA(14:0/0:0); enzyme: Glycerol-3-phosphate acyltransferase 2, mitochondrial (Gpat2)
3. Transport: LPA(14:0/0:0) [Mitochondrial Outer Membrane] => LPA(14:0/0:0) [Endoplasmic Reticulum Membrane]
4. Eicosanoyl-CoA + LPA(14:0/0:0) => Coenzyme A + PA(14:0/20:0); enzyme: 1-acylglycerol-3-phosphate O-acyltransferase 1
5. PA(14:0/20:0) + Water => DG(14:0/20:0/0:0) + Phosphate; enzyme: Lipin 2
6. DG(14:0/20:0/0:0) + Meadoyl-CoA => Coenzyme A + TG(14:0/20:0/20:3(5Z,8Z,11Z)); enzyme: Diacylglycerol O-acyltransferase (Dgat1)

Linked pathways:
Glycolysis via Dihydroxyacetone phosphate

Proteins:
Glycerol-3-phosphate dehydrogenase [NAD(+)] (Gpd1l, D3ZAP9); Glycerol-3-phosphate acyltransferase 2, mitochondrial (Gpat2, D3ZI76); 1-acylglycerol-3-phosphate O-acyltransferase 1; Lipin 2; Diacylglycerol O-acyltransferase 1 (Dgat1, Q9ERM3)

Metabolites:
Coenzyme A; DG(14:0/20:0/0:0); Dihydroxyacetone phosphate; Eicosanoyl-CoA; Glycerol 3-phosphate; Hydrogen Ion; LPA(14:0/0:0); Meadoyl-CoA; NAD; NADH; PA(14:0/20:0); Phosphate; TG(14:0/20:0/20:3(5Z,8Z,11Z)); Tetradecanoyl-CoA; Water

Pathway: De Novo Triacylglycerol Biosynthesis TG(14:0/20:0/20:3(5Z,8Z,11Z)) (SMP0088200, PW089219)